Arginine and proline metabolism in Rhodococcus erythropolis (strain PR4 / NBRC 100887)
Subsystem of Path2Models BMID000000141990, a genome-scale metabolic model of Rhodococcus erythropolis (strain PR4 / NBRC 100887). It holds 59 reactions and 140 genes.
The model assigns no subsystems; reactions are grouped by the KEGG pathway of their KEGG reaction, so a group may be only a fragment of its pathway. Arrows are two-way because the pipeline did not curate directions.

- H(+) + L-glutamine zwitterion + ADP + phosphate <=> NH4(+) + ATP + L-glutamate in the intracellular. L-Glutamate:ammonia ligase (ADP-forming) (EC 6.3.1.2), encoded by RER_36230 or RER_36490 or RER_38440 or RER_51110 or RER_28350 or MetaCyc_GHDE_3665_MONOMER or MetaCyc_GHDE_3691_MONOMER or MetaCyc_GHDE_3893_MONOMER or MetaCyc_GHDE_5182_MONOMER.
- H2O + NAD(+) + L-glutamate <=> H(+) + NADH(2-) + NH4(+) + 2-oxoglutarate in the intracellular. L-glutamate:NAD+ oxidoreductase (deaminating) (EC 1.4.1.2, 1.4.1.3, 1.4.1.4), encoded by RER_38310 or RER_51250 or RER_38460 or RER_00510 or RER_00520 or RER_03070 or RER_33470 or RER_33480 or RER_56700 or MetaCyc_GHDE_597_MONOMER or MetaCyc_GHDE_3879_MONOMER or MetaCyc_GHDE_5196_MONOMER.
- H2O + NADP(+) + L-glutamate <=> H(+) + NH4(+) + 2-oxoglutarate + NADPH in the intracellular. L-Glutamate:NADP+ oxidoreductase (deaminating) (EC 1.4.1.13, 1.4.1.2, 1.4.1.3, 1.4.1.4), encoded by RER_38460 or RER_00510 or RER_00520 or RER_03070 or RER_33470 or RER_33480 or RER_38310 or RER_51250 or RER_56700 or MetaCyc_GHDE_5742_MONOMER or MetaCyc_GHDE_54_MONOMER or MetaCyc_GHDE_55_MONOMER or MetaCyc_GHDE_3388_MONOMER or MetaCyc_GHDE_3389_MONOMER or MetaCyc_GHDE_3895_MONOMER.
- 2-oxoglutarate + N(2)-acetyl-L-ornithine zwitterion <=> 2-acetamido-5-oxopentanoate + L-glutamate in the intracellular. N2-Acetyl-L-ornithine:2-oxoglutarate aminotransferase (EC 2.6.1.11), encoded by RER_32810 or MetaCyc_GHDE_3321_MONOMER.
- H(+) + N-acetyl-L-gamma-glutamyl phosphate(3-) + NADPH <=> 2-acetamido-5-oxopentanoate + NADP(+) + phosphate in the intracellular. N-acetyl-L-glutamate-5-semialdehyde:NADP+ 5-oxidoreductase (phosphrylating) (EC 1.2.1.38), encoded by RER_32840 or MetaCyc_GHDE_3324_MONOMER.
- 2 H2O + (S)-1-pyrroline-5-carboxylate + NADP(+) <=> H(+) + NADPH + L-glutamate in the intracellular. (S)-1-pyrroline-5-carboxylate:NADP+ oxidoreductase (EC 1.5.1.12), encoded by RER_47040 or MetaCyc_GHDE_4771_MONOMER.
- H2O + L-glutamine zwitterion <=> NH4(+) + L-glutamate in the intracellular. L-Glutamine amidohydrolase (EC 1.4.1.13, 1.4.7.1, 3.5.1.2, 3.5.1.38, 4.3.3.6, 6.3.5.4, 6.3.5.5), encoded by RER_28350 or RER_36230 or RER_36490 or RER_38440 or RER_51110 or MetaCyc_GHDE_2943_MONOMER or MetaCyc_GHDE_5742_MONOMER or MetaCyc_GHDE_54_MONOMER or MetaCyc_GHDE_55_MONOMER or MetaCyc_GHDE_2863_MONOMER or MetaCyc_GHDE_3037_MONOMER or MetaCyc_GHDE_3038_MONOMER or MetaCyc_GHDE_3388_MONOMER or MetaCyc_GHDE_3389_MONOMER.
- 2 H2O + (S)-1-pyrroline-5-carboxylate + NAD(+) <=> H(+) + NADH(2-) + L-glutamate in the intracellular. (S)-1-pyrroline-5-carboxylate:NAD+ oxidoreductase (EC 1.5.1.-, 1.5.1.12), encoded by RER_47040.
- H(+) + CoA + N-acetyl-L-glutamate(2-) <=> acetyl-CoA(4-) + L-glutamate in the intracellular. acetyl-CoA:L-glutamate N-acetyltransferase (EC 2.1.4.1, 2.3.1.1), encoded by RER_27380 or RER_32830 or MetaCyc_GHDE_2766_MONOMER or MetaCyc_GHDE_3323_MONOMER.
- L-ornithinium(1+) + N-acetyl-L-glutamate(2-) <=> N(2)-acetyl-L-ornithine zwitterion + L-glutamate in the intracellular. N2-Acetyl-L-ornithine:L-glutamate N-acetyltransferase (EC 2.3.1.35), encoded by RER_32830 or RER_03540 or MetaCyc_GHDE_2766_MONOMER.
- H2O + N(2)-acetyl-L-ornithine zwitterion <=> L-ornithinium(1+) + acetate in the intracellular. N2-Acetyl-L-ornithine amidohydrolase (EC 3.5.1.14, 3.5.1.16), encoded by RER_03540 or RER_32830 or MetaCyc_GHDE_361_MONOMER.
- H(+) + L-citrulline zwitterion + phosphate <=> L-ornithinium(1+) + carbamoyl phosphate(2-) in the intracellular. Carbamoyl-phosphate:L-ornithine carbamoyltransferase (EC 2.1.3.3), encoded by RER_32800 or MetaCyc_GHDE_3320_MONOMER.
- 2 H(+) + carbamoyl phosphate(2-) + ADP <=> CO(2) + NH4(+) + ATP in the intracellular. ATP:carbamate phosphotransferase (EC 2.7.2.2), no gene assigned.
- 2 H(+) + urea + H2O <=> CO(2) + 2 NH4(+) in the intracellular. Urea amidohydrolase (EC 3.5.1.5), encoded by RER_02880 or RER_02890 or RER_02900 or RER_47980 or RER_48000 or MetaCyc_GHDE_292_MONOMER or MetaCyc_GHDE_293_MONOMER or MetaCyc_GHDE_294_MONOMER or MetaCyc_GHDE_4869_MONOMER or MetaCyc_GHDE_4870_MONOMER or MetaCyc_GHDE_4871_MONOMER.
- 2 H(+) + N-carbamoylputrescinium(1+) + H2O <=> putrescine + CO(2) + NH4(+) in the intracellular. N-Carbamoylputrescine amidohydrolase (EC 3.5.1.53), encoded by RER_44150.
- 3 H(+) + urea-1-carboxylate + H2O <=> 2 CO(2) + 2 NH4(+) in the intracellular. urea-1-carboxylate amidohydrolase (EC 3.5.1.54), encoded by RER_15450 or MetaCyc_GHDE_1564_MONOMER.
- H(+) + L-argininium(1+) <=> CO(2) + agmatinium(2+) in the intracellular. L-arginine carboxy-lyase (agmatine-forming) (EC 4.1.1.19), no gene assigned.
- H2O + agmatinium(2+) <=> urea + putrescine in the intracellular. Agmatine amidinohydrolase (EC 3.5.3.11), encoded by RER_05760 or MetaCyc_GHDE_593_MONOMER.
- H(+) + spermidine(3+) + 5'-S-methyl-5'-thioadenosine <=> putrescine + S-adenosylmethioninaminium in the intracellular. S-adenosylmethioninamine:putrescine 3-aminopropyltransferase (EC 2.5.1.16), encoded by RER_52200 or MetaCyc_GHDE_5291_MONOMER.
- H(+) + 5'-S-methyl-5'-thioadenosine + spermine(4+) <=> spermidine(3+) + S-adenosylmethioninaminium in the intracellular. S-adenosylmethioninamine:spermidine 3-aminopropyltransferase (EC 2.5.1.16, 2.5.1.22), encoded by RER_52200.
- H(+) + S-adenosyl-L-methionine <=> CO(2) + S-adenosylmethioninaminium in the intracellular. S-adenosyl-L-methionine carboxy-lyase [(5-deoxy-5-adenosyl)(3-aminopropyl)methylsulfonium-forming] (EC 4.1.1.50), no gene assigned.
- dioxygen + L-argininium(1+) <=> CO(2) + H2O + 4-guanidiniumylbutanamide(1+) in the intracellular. L-Arginine:oxygen 2-oxidoreductase (decarboxylating) (EC 1.13.12.1), no gene assigned.
- H2O + 4-guanidiniumylbutanamide(1+) <=> 4-guanidinobutanoic acid zwitterion + NH4(+) in the intracellular. 4-Guanidinobutanamide amidohydrolase (EC 3.5.1.4), encoded by RER_01470 or RER_04920 or RER_37290 or RER_38670 or RER_57110 or RER_57950 or RER_58810 or RER_59230 or MetaCyc_GHDE_150_MONOMER or MetaCyc_GHDE_157_MONOMER or MetaCyc_GHDE_3775_MONOMER or MetaCyc_GHDE_3918_MONOMER or MetaCyc_GHDE_4313_MONOMER or MetaCyc_GHDE_5783_MONOMER or MetaCyc_GHDE_5867_MONOMER or MetaCyc_GHDE_5883_MONOMER or MetaCyc_GHDE_5953_MONOMER or MetaCyc_GHDE_5967_MONOMER or MetaCyc_GHDE_502_MONOMER or MetaCyc_GHDE_5995_MONOMER.
- urea + 4-aminobutanoate <=> 4-guanidinobutanoic acid zwitterion + H2O in the intracellular. 4-Guanidinobutanoate amidinohydrolase (EC 3.5.3.7), encoded by MetaCyc_GHDE_593_MONOMER.
- H2O + agmatinium(2+) <=> N-carbamoylputrescinium(1+) + NH4(+) in the intracellular. Agmatine iminohydrolase (EC 3.5.3.12), encoded by RER_44160.
- NH4(+) + hydrogen peroxide + 4-ammoniobutanal <=> putrescine + H2O + dioxygen in the intracellular. Putrescine:oxygen oxidoreductase (deaminating) (EC 1.4.3.10, 1.4.3.22, 1.4.3.6), encoded by RER_44090 or MetaCyc_GHDE_4474_MONOMER.
- H(+) + dioxygen + NADPH + L-argininium(1+) <=> H(+) + N(omega)-hydroxyarginine + H2O + NADP(+) in the intracellular. L-Arginine,NADPH:oxygen oxidoreductase (N-(omega)-hydroxyarginine-forming) (EC 1.14.13.165, 1.14.13.39), encoded by RER_13870 or MetaCyc_GHDE_1406_MONOMER.
- 2 H(+) + (S)-1-pyrroline-5-carboxylate + NADPH <=> L-proline + NADP(+) in the intracellular. L-Proline:NADP+ 5-oxidoreductase (EC 1.5.1.2), encoded by RER_16330 or RER_00940 or RER_47050 or MetaCyc_GHDE_1652_MONOMER.
- H(+) + H(+) + NADPH + 1-pyrroline-3-hydroxy-5-carboxylate <=> NADP(+) + trans-4-hydroxy-L-proline zwitterion in the intracellular. trans-4-Hydroxy-L-proline:NADP+ 5-oxidoreductase (EC 1.5.1.12, 1.5.1.2), encoded by RER_16330.
- H(+) + H(+) + NADH(2-) + 1-pyrroline-3-hydroxy-5-carboxylate <=> NAD(+) + trans-4-hydroxy-L-proline zwitterion in the intracellular. trans-4-Hydroxy-L-proline:NAD+ 5-oxidoreductase (EC 1.5.1.12, 1.5.1.2), encoded by RER_16330.
- H(+) + FADH2 + 1-pyrroline-3-hydroxy-5-carboxylate <=> trans-4-hydroxy-L-proline zwitterion + FAD in the intracellular. trans-4-Hydroxy-L-proline:(acceptor) oxidoreductase (EC 1.5.-.-, 1.5.1.12, 1.5.99.8), encoded by RER_16330.
- H(+) + H(+) + NADH(2-) + (S)-1-pyrroline-5-carboxylate <=> L-proline + NAD(+) in the intracellular. L-Proline:NAD+ 5-oxidoreductase (EC 1.5.1.2, 1.5.99.8), encoded by RER_16330 or RER_00940 or RER_47050.
- 2 H2O + NAD(+) + 1-pyrroline-3-hydroxy-5-carboxylate <=> H(+) + NADH(2-) + 4-hydroxy-L-glutamate(1-) in the intracellular. L-1-Pyrroline-3-hydroxy-5-carboxylate:NAD+ oxidoreductase (EC 1.5.1.-, 1.5.1.12), encoded by RER_47040 or MetaCyc_GHDE_4771_MONOMER.
- 2 H2O + NADP(+) + 1-pyrroline-3-hydroxy-5-carboxylate <=> H(+) + 4-hydroxy-L-glutamate(1-) + NADPH in the intracellular. L-1-Pyrroline-3-hydroxy-5-carboxylate:NADP+ oxidoreductase (EC 1.5.1.12), encoded by RER_47040.
- H2O + L-4-hydroxyglutamate semialdehyde + NAD(+) <=> 2 H(+) + NADH(2-) + 4-hydroxy-L-glutamate(1-) in the intracellular. L-erythro-4-Hydroxyglutamate:NAD+ oxidoreductase (EC 1.5.1.12, 1.5.99.8), encoded by RER_47040 or RER_00940 or RER_47050.
- 2-oxoglutarate + 4-hydroxy-L-glutamate(1-) <=> L-glutamate + D-4-hydroxy-2-oxoglutarate in the intracellular. L-erythro-4-hydroxyglutamate:2-oxoglutarate aminotransferase (EC 2.6.1.1, 2.6.1.23), encoded by RER_03070.
- 4-hydroxy-L-glutamate(1-) + oxaloacetate <=> D-4-hydroxy-2-oxoglutarate + D-aspartate(1-) in the intracellular. D-Aspartate:2-oxoglutarate aminotransferase (EC 2.6.1.21), encoded by RER_03070.
- H2O + L-glutamic 5-semialdehyde zwitterion + NAD(+) <=> 2 H(+) + NADH(2-) + L-glutamate in the intracellular. L-Glutamate 5-semialdehyde:NAD+ oxidoreductase (EC 1.5.1.12), encoded by RER_47040.
- ATP + L-glutamate <=> L-gamma-glutamyl phosphate(2-) + ADP in the intracellular. ATP:L-glutamate 5-phosphotransferase (EC 2.7.2.11), encoded by RER_37910 or MetaCyc_GHDE_3837_MONOMER.
- H(+) + L-gamma-glutamyl phosphate(2-) + NADPH <=> L-glutamic 5-semialdehyde zwitterion + NADP(+) + phosphate in the intracellular. L-glutamate-5-semialdehyde:NADP+ 5-oxidoreductase (phosphorylating) (EC 1.2.1.41), encoded by RER_37790 or MetaCyc_GHDE_3825_MONOMER.
- H(+) + H2O + (S)-1-pyrroline-5-carboxylate <=> L-glutamic 5-semialdehyde zwitterion in the intracellular. R03314, no gene assigned.
- H(+) + 2 H2O + 2 L-citrulline zwitterion + 2 nitric oxide + NADP(+) <=> 2 H(+) + 2 N(omega)-hydroxyarginine + 2 dioxygen + NADPH in the intracellular. N-(omega)-Hydroxyarginine,NADPH:oxygen oxidoreductase (nitric-oxide-forming) (EC 1.14.13.165, 1.14.13.39), encoded by RER_13870 or MetaCyc_GHDE_1406_MONOMER.
- H(+) + NH4(+) + 4-acetamidobutanal + hydrogen peroxide <=> H(+) + N-acetylputrescinium + H2O + dioxygen in the intracellular. N-Acetylputrescine:oxygen oxidoreductase(deaminating)(flavin-containing) (EC 1.4.3.4), encoded by RER_12600.
- 4 H2O + 2 L-citrulline zwitterion + 2 nitric oxide + 3 NADP(+) <=> H(+) + 4 dioxygen + 3 NADPH + 2 L-argininium(1+) in the intracellular. L-Arginine,NADPH:oxygen oxidoreductase (nitric-oxide-forming) (EC 1.14.13.165, 1.14.13.39), encoded by RER_13870 or RER_43760 or MetaCyc_GHDE_1406_MONOMER.
- L-argininium(1+) + fumarate(2-) <=> (N(omega)-L-arginino)succinate(1-) in the intracellular. 2-(Nomega-L-arginino)succinate arginine-lyase (fumarate-forming) (EC 4.3.2.1), encoded by RER_32770 or MetaCyc_GHDE_3317_MONOMER.
- H(+) + diphosphate(3-) + AMP + (N(omega)-L-arginino)succinate(1-) <=> L-citrulline zwitterion + ATP + L-aspartate(1-) in the intracellular. L-Citrulline:L-aspartate ligase (AMP-forming) (EC 6.3.4.5), encoded by RER_32780 or MetaCyc_GHDE_3318_MONOMER.
- H2O + L-argininium(1+) <=> NH4(+) + L-citrulline zwitterion in the intracellular. L-Arginine iminohydrolase (EC 3.5.3.15, 3.5.3.6), encoded by RER_43760 or RER_13870 or MetaCyc_GHDE_4440_MONOMER.
- H2O + N-acetyl-L-citrullinate <=> L-citrulline zwitterion + acetate in the intracellular. N-acetyl-L-citrulline amidohydrolase (EC 3.5.1.16, 3.5.1.-), encoded by RER_03540 or MetaCyc_GHDE_361_MONOMER.
- H(+) + creatinine + H2O <=> NH4(+) + N-methylhydantoin in the intracellular. Creatinine iminohydrolase (EC 3.5.4.1, 3.5.4.21), encoded by RER_53040.
- 2 H(+) + N-carbamoylsarcosinate + ADP + phosphate <=> N-methylhydantoin + 2 H2O + ATP in the intracellular. N-Methylimidazolidine-2,4-dione amidohydrolase (ATP-hydrolysing) (EC 3.5.2.14), encoded by RER_58720 or RER_58730.
- H2O + 4-ammoniobutanal + NADP(+) <=> 2 H(+) + 4-aminobutanoate + NADPH in the intracellular. 4-Aminobutyraldehyde:NAD+ oxidoreductase (EC 1.2.1.3), encoded by RER_18100 or RER_21070 or RER_33820 or RER_55650 or pREL1_0258.
- H2O + 4-ammoniobutanal + NAD(+) <=> 2 H(+) + NADH(2-) + 4-aminobutanoate in the intracellular. 4-aminobutanal:NAD+ 1-oxidoreductase (EC 1.2.1.-, 1.2.1.19, 1.2.1.3), encoded by RER_18100 or RER_21070 or RER_33820 or RER_55650 or pREL1_0258.
- 2 H(+) + NADH(2-) + 4-acetamidobutanoate <=> 4-acetamidobutanal + H2O + NAD(+) in the intracellular. N4-Acetylaminobutanal:NAD+ oxidoreductase (EC 1.2.1.3), encoded by RER_18100 or RER_21070 or RER_33820 or RER_55650 or pREL1_0258 or MetaCyc_GHDE_6362_MONOMER or MetaCyc_GHDE_532_MONOMER or MetaCyc_GHDE_785_MONOMER or MetaCyc_GHDE_805_MONOMER or MetaCyc_GHDE_849_MONOMER or MetaCyc_GHDE_852_MONOMER or MetaCyc_GHDE_862_MONOMER or MetaCyc_GHDE_1120_MONOMER or MetaCyc_GHDE_1198_MONOMER or MetaCyc_GHDE_1843_MONOMER or MetaCyc_GHDE_3423_MONOMER or MetaCyc_GHDE_4476_MONOMER or MetaCyc_GHDE_4733_MONOMER or MetaCyc_GHDE_5001_MONOMER or MetaCyc_GHDE_5285_MONOMER or MetaCyc_GHDE_5297_MONOMER or MetaCyc_GHDE_5584_MONOMER or MetaCyc_GHDE_5627_MONOMER or MetaCyc_GHDE_5637_MONOMER or MetaCyc_GHDE_5801_MONOMER or MetaCyc_GHDE_1833_MONOMER.
- 2 H(+) + NADH(2-) + N-(3-carboxylatopropanoyl)-L-glutamate(3-) <=> N-succinyl-L-glutamic 5-semialdehyde(2-) + H2O + NAD(+) in the intracellular. N-succinyl-L-glutamate 5-semialdehyde:NAD+ oxidoreductase (EC 1.2.1.71), encoded by MetaCyc_GHDE_6362_MONOMER or MetaCyc_GHDE_532_MONOMER or MetaCyc_GHDE_785_MONOMER or MetaCyc_GHDE_805_MONOMER or MetaCyc_GHDE_849_MONOMER or MetaCyc_GHDE_852_MONOMER or MetaCyc_GHDE_862_MONOMER or MetaCyc_GHDE_1120_MONOMER or MetaCyc_GHDE_1198_MONOMER or MetaCyc_GHDE_1843_MONOMER or MetaCyc_GHDE_3423_MONOMER or MetaCyc_GHDE_4476_MONOMER or MetaCyc_GHDE_4733_MONOMER or MetaCyc_GHDE_5001_MONOMER or MetaCyc_GHDE_5285_MONOMER or MetaCyc_GHDE_5297_MONOMER or MetaCyc_GHDE_5584_MONOMER or MetaCyc_GHDE_5627_MONOMER or MetaCyc_GHDE_5637_MONOMER or MetaCyc_GHDE_5801_MONOMER.
- H(+) + AH2 + (S)-1-pyrroline-5-carboxylate <=> L-proline + an oxidized electron acceptor in the intracellular. L-proline:(acceptor) oxidoreductase (EC 1.5.99.8), encoded by RER_00940 or RER_47050 or RER_16330 or MetaCyc_GHDE_4772_MONOMER.
- H2O + a peptide <=> L-proline + a peptide in the intracellular. R00135 (EC 3.4.11.5), encoded by RER_14060 or RER_36530 or RER_56640.
- H(+) + urea-1-carboxylate + ADP + phosphate <=> urea + ATP + bicarbonate in the intracellular. Urea:carbon-dioxide ligase (ADP-forming) (EC 6.3.4.6), encoded by RER_29550.
- ATP + N-acetyl-L-glutamate(2-) <=> N-acetyl-L-gamma-glutamyl phosphate(3-) + ADP in the intracellular. ATP:N-acetyl-L-glutamate 5-phosphotransferase (EC 2.7.2.8), encoded by RER_32820 or MetaCyc_GHDE_3322_MONOMER.
- creatinine + H2O <=> creatine zwitterion in the intracellular. Creatinine amidohydrolase (EC 3.5.2.10), encoded by RER_18060.